Fatty acid desaturation (odd-chain) in Homo sapiens
Subsystem of ecModel (SysBioChalmers/EnzymeConstrained_humanModels), a genome-scale metabolic model of Homo sapiens. It holds 6 reactions and 2 genes.

1. (arm) (arm_HMR_2288)
   H+ + heptadecanoyl-CoA + NADPH + O2 -> pmet_HMR_2288  (cytosol)
   Genes: SCD or SCD5

2. (No1) (HMR_2288No1)
   0.00079365 prot_O00767 [extracellular] + pmet_HMR_2288 [cytosol] -> (10Z)-heptadecenoyl-CoA [cytosol] + 2 H2O [cytosol] + NADP+ [cytosol]
   Genes: SCD

3. (No2) (HMR_2288No2)
   0.00079365 prot_Q86SK9 [extracellular] + pmet_HMR_2288 [cytosol] -> (10Z)-heptadecenoyl-CoA [cytosol] + 2 H2O [cytosol] + NADP+ [cytosol]
   Genes: SCD5

4. (arm) (arm_HMR_2289)
   H+ + heptadecanoyl-CoA + NADPH + O2 -> pmet_HMR_2289  (cytosol)
   Genes: SCD or SCD5

5. (No1) (HMR_2289No1)
   0.00079365 prot_O00767 [extracellular] + pmet_HMR_2289 [cytosol] -> 9-heptadecenoyl-CoA [cytosol] + 2 H2O [cytosol] + NADP+ [cytosol]
   Genes: SCD

6. (No2) (HMR_2289No2)
   0.00079365 prot_Q86SK9 [extracellular] + pmet_HMR_2289 [cytosol] -> 9-heptadecenoyl-CoA [cytosol] + 2 H2O [cytosol] + NADP+ [cytosol]
   Genes: SCD5

Genes: SCD, SCD5